# Pyrimidine metabolism - Enterobacter sp. JBIWA008
KEGG pathway env00240
Organism: Enterobacter sp. JBIWA008 (Prokaryotes > Bacteria > Enterobacteria > Enterobacter)
The steps and any description are KEGG's general ones. This genome's genes are matched to them by orthology.
Only part of this genome's gene assignments is listed here.
Class: Metabolism > Nucleotide metabolism

[Pyrimidine ribonucleotide biosynthesis, UMP => UDP/UTP,CDP/CTP (module M00052, complete in this genome)]
Step 1: UMP <=> UDP. ATP + UMP <=> ADP + UDP (R00158, EC 2.7.4.22). Catalysed by uridylate kinase: pyrH (KGP24_04180).
Step 2: UDP <=> UTP. ATP + UDP <=> ADP + UTP (R00156, EC 2.7.4.6). Catalysed by nucleoside-diphosphate kinase: ndk (KGP24_16845).
Step 3: UTP => CTP. ATP + UTP + Ammonia <=> ADP + Orthophosphate + CTP (R00571, EC 6.3.4.2). Catalysed by CTP synthase: pyrG (KGP24_18495). Alternatively: ATP + UTP + L-Glutamine + H2O <=> ADP + Orthophosphate + CTP + L-Glutamate (R00573, EC 6.3.4.2). Catalysed by CTP synthase: pyrG.
Step 4: CTP <=> CDP. ATP + CDP <=> ADP + CTP (R00570, EC 2.7.4.6). Catalysed by nucleoside-diphosphate kinase: ndk.

[Pyrimidine deoxyribonucleotide biosynthesis, UDP => dTTP (module M00938, complete in this genome)]
Step 1: UDP => dUDP. dUDP + Thioredoxin disulfide + H2O <=> Thioredoxin + UDP (R02018, EC 1.17.4.1). Catalysed by ribonucleoside-diphosphate reductase alpha chain: nrdA (KGP24_15840), nrdE (KGP24_18005).
Step 2: dUDP <=> dUTP. ATP + dUDP <=> ADP + dUTP (R02331, EC 2.7.4.6). Catalysed by nucleoside-diphosphate kinase: ndk.
Step 3: dUTP => dUMP. dUTP + H2O <=> dUMP + Diphosphate (R02100, EC 3.6.1.23). Catalysed by dUTP diphosphatase: dut (KGP24_00780).
Step 4: dUMP => dTMP. Reaction R02101 or R06613.
Step 5: dTMP => dTDP. Reaction R02094.
Step 6: dTDP <=> dTTP. ATP + dTDP <=> ADP + dTTP (R02093, EC 2.7.4.6). Catalysed by nucleoside-diphosphate kinase: ndk.

[Deoxyribonucleotide biosynthesis, ADP/GDP/CDP/UDP => dATP/dGTP/dCTP/dUTP (module M00053, partly present)]
Step 1: ADP => dADP. dADP + Thioredoxin disulfide + H2O <=> Thioredoxin + ADP (R02017, EC 1.17.4.1). Catalysed by ribonucleoside-diphosphate reductase alpha chain: nrdA, nrdE.
Step 2: dADP => dATP. ATP + dADP <=> ADP + dATP (R01137, EC 2.7.4.6). Catalysed by nucleoside-diphosphate kinase: ndk.
Step 3: New starting compound: GDP => dGDP. dGDP + Thioredoxin disulfide + H2O <=> GDP + Thioredoxin (R02019, EC 1.17.4.1). Catalysed by ribonucleoside-diphosphate reductase alpha chain: nrdA, nrdE.
Step 4: dGDP => dGTP. ATP + dGDP <=> ADP + dGTP (R01857, EC 2.7.4.6). Catalysed by nucleoside-diphosphate kinase: ndk.
Step 5: New starting compound: CDP => dCDP. dCDP + Thioredoxin disulfide + H2O <=> Thioredoxin + CDP (R02024, EC 1.17.4.1). Catalysed by ribonucleoside-diphosphate reductase alpha chain: nrdA, nrdE.
Step 6: dCDP <=> dCTP. ATP + dCDP <=> ADP + dCTP (R02326, EC 2.7.4.6). Catalysed by nucleoside-diphosphate kinase: ndk.
Step 7: New starting compound: UDP => dUDP. Reaction R02018 (nrdA, nrdE), as in step 1 of module M00938.
Step 8: dUDP <=> dUTP. Reaction R02331 (ndk), as in step 2 of module M00938.

[Pyrimidine degradation, uracil => 3-hydroxypropanoate (module M00939, partly present)]
Step 1: Uracil => (Z)-3-Ureidoacrylate peracid. Uracil + Reduced FMN + Oxygen <=> (Z)-3-Ureidoacrylate peracid + FMN (R09936, EC 1.14.99.46). Catalysed by pyrimidine oxygenase: rutA (KGP24_08495); flavin reductase: rutF (KGP24_08470).
Step 2: (Z)-3-Ureidoacrylate peracid => (Z)-3-Peroxyaminoacrylate. (Z)-3-Ureidoacrylate peracid + H2O <=> (Z)-3-Peroxyaminoacrylate + Carbamate (R09947, EC 3.5.1.110). Catalysed by ureidoacrylate peracid hydrolase: rutB (KGP24_08490).
Step 3: (Z)-3-Peroxyaminoacrylate => Aminoacrylate. Reaction R09982.
Step 4: Aminoacrylate => 3-Oxopropanoate. Aminoacrylate + H2O <=> 3-Oxopropanoate + Ammonia (R09983, EC 3.5.1.-). Catalysed by aminoacrylate hydrolase: rutD (KGP24_08480).
Step 5: 3-Oxopropanoate => 3-Hydroxypropanoate. 3-Hydroxypropanoate + NADP+ <=> 3-Oxopropanoate + NADPH + H+ (R09289, EC 1.1.1.-). Catalysed by 3-hydroxy acid dehydrogenase / malonic semialdehyde reductase: ydfG (KGP24_11125).

[Further reactions]
L-Glutamine => Carbamoyl phosphate. 2 ATP + L-Glutamine + HCO3- + H2O <=> 2 ADP + Orthophosphate + L-Glutamate + Carbamoyl phosphate (R00575, EC 6.3.5.5). Catalysed by carbamoyl-phosphate synthase large subunit: carB (KGP24_03580); carbamoyl-phosphate synthase small subunit: carA (KGP24_03575).
Carbamoyl phosphate => N-Carbamoyl-L-aspartate. Carbamoyl phosphate + L-Aspartate <=> Orthophosphate + N-Carbamoyl-L-aspartate (R01397, EC 2.1.3.2). Catalysed by aspartate carbamoyltransferase catalytic subunit: pyrB (KGP24_02690); aspartate carbamoyltransferase regulatory subunit: pyrI (KGP24_02685).
Orotate + 5-Phospho-alpha-D-ribose 1-diphosphate <=> Orotidine 5'-phosphate. Orotidine 5'-phosphate + Diphosphate <=> Orotate + 5-Phospho-alpha-D-ribose 1-diphosphate (R01870, EC 2.4.2.10). Catalysed by orotate phosphoribosyltransferase: pyrE (KGP24_00770).
Orotidine 5'-phosphate => UMP. Orotidine 5'-phosphate <=> UMP + CO2 (R00965, EC 4.1.1.23). Catalysed by orotidine-5'-phosphate decarboxylase: pyrF (KGP24_13015).
Uracil => UMP. UMP + Diphosphate <=> Uracil + 5-Phospho-alpha-D-ribose 1-diphosphate (R00966, EC 2.4.2.9). Catalysed by uracil phosphoribosyltransferase: upp (KGP24_16660).
UMP => Uridine. UMP + H2O <=> Uridine + Orthophosphate (R00963, EC 3.1.3.5, 3.1.3.-). Catalysed by 5'-nucleotidase: nagD (KGP24_06655); 5'/3'-nucleotidase: surE (KGP24_18375); pyrimidine 5'-nucleotidase: yjjG (KGP24_03265).
Uridine => UMP. ATP + Uridine <=> ADP + UMP (R00964, EC 2.7.1.48). Catalysed by uridine kinase: udk (KGP24_15120).
Uridine => UMP. UTP + Uridine <=> UDP + UMP (R00967). Catalysed by uridine kinase: udk.
Uridine => UMP. GTP + Uridine <=> GDP + UMP (R00968, EC 2.7.1.48). Catalysed by uridine kinase: udk.
Uridine => UMP. ITP + Uridine <=> IDP + UMP (R00970). Catalysed by uridine kinase: udk.
Uridine => Uracil. Uridine + H2O <=> Uracil + D-Ribose (R01080, EC 3.2.2.3, 3.2.2.8). Catalysed by pyrimidine-specific ribonucleoside hydrolase: rihA (KGP24_06560).
Uridine <=> Uracil. Uridine + Orthophosphate <=> Uracil + alpha-D-Ribose 1-phosphate (R01876, EC 2.4.2.3). Catalysed by uridine phosphorylase: udp (KGP24_22170).
Uridine => UMP. dGTP + Uridine <=> dGDP + UMP (R01880). Catalysed by uridine kinase: udk.
Uridine => UMP. dTTP + Uridine <=> dTDP + UMP (R02097). Catalysed by uridine kinase: udk.
Uridine => UMP. dCTP + Uridine <=> dCDP + UMP (R02327). Catalysed by uridine kinase: udk.
Uridine => UMP. dUTP + Uridine <=> dUDP + UMP (R02332). Catalysed by uridine kinase: udk.
dUMP => Deoxyuridine. dUMP + H2O <=> Deoxyuridine + Orthophosphate (R02102, EC 3.1.3.5, 3.1.3.89, 3.1.3.-). Catalysed by 5'-nucleotidase: nagD; 5'/3'-nucleotidase: surE; 5'-deoxynucleotidase: yfbR (KGP24_16015); pyrimidine 5'-nucleotidase: yjjG.
Deoxyuridine => dUMP. ATP + Deoxyuridine <=> ADP + dUMP (R02099, EC 2.7.1.21). Catalysed by thymidine kinase: tdk (KGP24_13245).
Deoxyuridine <=> Uracil. Deoxyuridine + Orthophosphate <=> Uracil + 2-Deoxy-D-ribose 1-phosphate (R02484, EC 2.4.2.3, 2.4.2.4). Catalysed by uridine phosphorylase: udp; thymidine phosphorylase: deoA (KGP24_03310).
dTMP => Thymidine. dTMP + H2O <=> Thymidine + Orthophosphate (R01569, EC 3.1.3.5, 3.1.3.89, 3.1.3.-). Catalysed by 5'-nucleotidase: nagD; 5'/3'-nucleotidase: surE; 5'-deoxynucleotidase: yfbR; pyrimidine 5'-nucleotidase: yjjG.
Thymidine => dTMP. ATP + Thymidine <=> ADP + dTMP (R01567, EC 2.7.1.21). Catalysed by thymidine kinase: tdk.
Thymidine <=> Thymine + 2-Deoxy-D-ribose 1-phosphate. Thymidine + Orthophosphate <=> Thymine + 2-Deoxy-D-ribose 1-phosphate (R01570, EC 2.4.2.4). Catalysed by thymidine phosphorylase: deoA.
dTTP => dTMP. dTTP + H2O <=> dTMP + Diphosphate (R11323, EC 3.6.1.9, 3.6.1.-). Catalysed by nucleoside triphosphate diphosphatase: mazG (KGP24_18500); nucleoside triphosphate pyrophosphatase: maf (KGP24_20955).
Ureidoacrylate => Aminoacrylate + Carbamate. Ureidoacrylate + H2O <=> Aminoacrylate + Carbamate (R09980, EC 3.5.1.110). Catalysed by ureidoacrylate peracid hydrolase: rutB.
UTP => UMP. UTP + H2O <=> UMP + Diphosphate (R00662, EC 3.6.1.9, 3.6.1.-). Catalysed by nucleoside triphosphate diphosphatase: mazG; nucleoside triphosphate pyrophosphatase: maf.
UTP => dUTP. UTP + Formate <=> dUTP + CO2 + H2O (R11635, EC 1.1.98.6). Catalysed by ribonucleoside-triphosphate reductase (formate): nrdD (KGP24_02650).
CTP => CMP. CTP + H2O <=> CMP + Diphosphate (R00515, EC 3.6.1.9, 3.6.1.-). Catalysed by nucleoside triphosphate diphosphatase: mazG; nucleoside triphosphate pyrophosphatase: maf.
Cytidine => CMP. ATP + Cytidine <=> ADP + CMP (R00513, EC 2.7.1.48). Catalysed by uridine kinase: udk.
CMP => Cytidine. CMP + H2O <=> Cytidine + Orthophosphate (R00511, EC 3.1.3.5, 3.1.3.-). Catalysed by 5'-nucleotidase: nagD; 5'/3'-nucleotidase: surE; pyrimidine 5'-nucleotidase: yjjG.
Cytidine => CMP. UTP + Cytidine <=> UDP + CMP (R00516). Catalysed by uridine kinase: udk.
CMP <=> CDP. ATP + CMP <=> ADP + CDP (R00512, EC 2.7.4.25). Catalysed by CMP/dCMP kinase: cmk (KGP24_07845).
dCMP => Deoxycytidine. dCMP + H2O <=> Deoxycytidine + Orthophosphate (R01664, EC 3.1.3.5, 3.1.3.89, 3.1.3.-). Catalysed by 5'-nucleotidase: nagD; 5'/3'-nucleotidase: surE; 5'-deoxynucleotidase: yfbR; pyrimidine 5'-nucleotidase: yjjG.
dCMP <=> dCDP. ATP + dCMP <=> ADP + dCDP (R01665, EC 2.7.4.25). Catalysed by CMP/dCMP kinase: cmk.
2'-Deoxy-5-hydroxymethylcytidine-5'-diphosphate => 2'-Deoxy-5-hydroxymethylcytidine-5'-triphosphate. 2'-Deoxy-5-hydroxymethylcytidine-5'-diphosphate + ATP <=> 2'-Deoxy-5-hydroxymethylcytidine-5'-triphosphate + ADP (R00139, EC 2.7.4.6). Catalysed by nucleoside-diphosphate kinase: ndk.
Deoxycytidine => Deoxyuridine. Deoxycytidine + H2O <=> Deoxyuridine + Ammonia (R02485, EC 3.5.4.5). Catalysed by cytidine deaminase: cdd (KGP24_15435).
dCTP => dUTP. dCTP + H2O <=> dUTP + Ammonia (R02325, EC 3.5.4.13). Catalysed by dCTP deaminase: dcd (KGP24_15115).
Cytidine => CMP. GTP + Cytidine <=> GDP + CMP (R00517, EC 2.7.1.48). Catalysed by uridine kinase: udk.
Cytidine => CMP. dATP + Cytidine <=> dADP + CMP (R01548). Catalysed by uridine kinase: udk.
Cytidine => Uridine. Cytidine + H2O <=> Uridine + Ammonia (R01878, EC 3.5.4.5). Catalysed by cytidine deaminase: cdd.
Cytidine => CMP. dGTP + Cytidine <=> dGDP + CMP (R02091). Catalysed by uridine kinase: udk.
Cytidine => Cytosine. Cytidine + H2O <=> Cytosine + D-Ribose (R02137, EC 3.2.2.8). Catalysed by pyrimidine-specific ribonucleoside hydrolase: rihA.
Cytidine => CMP. dCTP + Cytidine <=> dCDP + CMP (R02371). Catalysed by uridine kinase: udk.
Cytidine => CMP. dUTP + Cytidine <=> dUDP + CMP (R02372). Catalysed by uridine kinase: udk.
CTP => dCTP. CTP + Formate <=> dCTP + CO2 + H2O (R11636, EC 1.1.98.6). Catalysed by ribonucleoside-triphosphate reductase (formate): nrdD.
2',3'-Cyclic UMP => 3'-UMP. 2',3'-Cyclic UMP + H2O <=> 3'-UMP (R03538, EC 3.1.4.16). Catalysed by 2',3'-cyclic-nucleotide 2'-phosphodiesterase / 3'-nucleotidase: KGP24_02435.
3'-UMP => Uridine. 3'-UMP + H2O <=> Uridine + Orthophosphate (R01877, EC 3.1.3.6). Catalysed by 2',3'-cyclic-nucleotide 2'-phosphodiesterase / 3'-nucleotidase: KGP24_02435; 5'/3'-nucleotidase: surE.
2',3'-Cyclic CMP => 3'-CMP. 2',3'-Cyclic CMP + H2O <=> 3'-CMP (R03929, EC 3.1.4.16). Catalysed by 2',3'-cyclic-nucleotide 2'-phosphodiesterase / 3'-nucleotidase: KGP24_02435.
3'-CMP => Cytidine. 3'-CMP + H2O <=> Cytidine + Orthophosphate (R02370, EC 3.1.3.6). Catalysed by 2',3'-cyclic-nucleotide 2'-phosphodiesterase / 3'-nucleotidase: KGP24_02435; 5'/3'-nucleotidase: surE.

[Modules complete in this genome]
Pyrimidine ribonucleotide biosynthesis, UMP => UDP/UTP,CDP/CTP (M00052)
Pyrimidine deoxyribonucleotide biosynthesis, UDP => dTTP (M00938)
